A KEGG organism pathway
Organism: Planococcus halotolerans (Prokaryotes > Bacteria > Bacilli > Planococcus)
Genes are placed on KEGG's reference pathway by orthology. The organism may not use every step.
Only part of this genome's gene assignments is listed here. (part 1 of 2)

Reaction sequence 1:
Step 1: GTP => 2,5-Diamino-6-(5-phospho-D-ribosylamino)pyrimidin-4(3H)-one. GTP + 4 H2O <=> Formate + 2,5-Diamino-6-(5-phospho-D-ribosylamino)pyrimidin-4(3H)-one + 2 Orthophosphate (R00425, EC 3.5.4.25). Catalysed by GTP cyclohydrolase II: ribA (DNR44_002055); 3,4-dihydroxy 2-butanone 4-phosphate synthase / GTP cyclohydrolase II: ribB (DNR44_006700).
Step 2: 2,5-Diamino-6-(5-phospho-D-ribosylamino)pyrimidin-4(3H)-one => 5-Amino-6-(5'-phosphoribosylamino)uracil. 2,5-Diamino-6-(5-phospho-D-ribosylamino)pyrimidin-4(3H)-one + H2O <=> 5-Amino-6-(5'-phosphoribosylamino)uracil + Ammonia (R03459, EC 3.5.4.26). Catalysed by diaminohydroxyphosphoribosylaminopyrimidine deaminase / 5-amino-6-(5-phosphoribosylamino)uracil reductase: ribD (DNR44_002060).
Step 3: 5-Amino-6-(5'-phosphoribosylamino)uracil => 5-Amino-6-(5'-phospho-D-ribitylamino)uracil. 5-Amino-6-(5'-phospho-D-ribitylamino)uracil + NADP+ <=> 5-Amino-6-(5'-phosphoribosylamino)uracil + NADPH + H+ (R03458, EC 1.1.1.193). Catalysed by diaminohydroxyphosphoribosylaminopyrimidine deaminase / 5-amino-6-(5-phosphoribosylamino)uracil reductase: ribD.
Step 4: 5-Amino-6-(5'-phospho-D-ribitylamino)uracil => 5-Amino-6-(1-D-ribitylamino)uracil. 5-Amino-6-(5'-phospho-D-ribitylamino)uracil + H2O <=> 5-Amino-6-(1-D-ribitylamino)uracil + Orthophosphate (R07280, EC 3.1.3.104). Catalysed by 5-amino-6-(5-phospho-D-ribitylamino)uracil phosphatase: DNR44_009050.
Step 5: New starting compound: D-Ribulose 5-phosphate => L-3,4-Dihydroxybutan-2-one 4-phosphate. D-Ribulose 5-phosphate <=> L-3,4-Dihydroxybutan-2-one 4-phosphate + Formate (R07281, EC 4.1.99.12). Catalysed by 3,4-dihydroxy 2-butanone 4-phosphate synthase: ribB.
Step 6: 5-Amino-6-(1-D-ribitylamino)uracil + L-3,4-Dihydroxybutan-2-one 4-phosphate => 6,7-Dimethyl-8-(D-ribityl)lumazine. 5-Amino-6-(1-D-ribitylamino)uracil + L-3,4-Dihydroxybutan-2-one 4-phosphate <=> 6,7-Dimethyl-8-(D-ribityl)lumazine + 2 H2O + Orthophosphate (R04457, EC 2.5.1.78). Catalysed by 6,7-dimethyl-8-ribityllumazine synthase: DNR44_006705.
Step 7: 6,7-Dimethyl-8-(D-ribityl)lumazine => Riboflavin. 2 6,7-Dimethyl-8-(D-ribityl)lumazine <=> Riboflavin + 5-Amino-6-(1-D-ribitylamino)uracil (R00066, EC 2.5.1.9). Catalysed by riboflavin synthase: ribE (DNR44_006695).
Step 8: Riboflavin => FMN. ATP + Riboflavin <=> ADP + FMN (R00549, EC 2.7.1.26). Catalysed by riboflavin kinase / FMN adenylyltransferase: ribF (DNR44_010625).
Step 9: FMN => FAD. ATP + FMN <=> Diphosphate + FAD (R00161, EC 2.7.7.2). Catalysed by riboflavin kinase / FMN adenylyltransferase: ribF.

Reaction sequence 2:
Step 1: Chorismate <=> Isochorismate (R01717, EC 5.4.4.2). Catalysed by menaquinone-specific isochorismate synthase: DNR44_014560.
Step 2: Isochorismate => 2-Succinyl-5-enolpyruvyl-6-hydroxy-3-cyclohexene-1-carboxylate. Isochorismate + 2-Oxoglutarate <=> 2-Succinyl-5-enolpyruvyl-6-hydroxy-3-cyclohexene-1-carboxylate + CO2 (R08165, EC 2.2.1.9). Catalysed by 2-succinyl-5-enolpyruvyl-6-hydroxy-3-cyclohexene-1-carboxylate synthase: menD (DNR44_014555).
Step 3: 2-Succinyl-5-enolpyruvyl-6-hydroxy-3-cyclohexene-1-carboxylate => (1R,6R)-6-Hydroxy-2-succinylcyclohexa-2,4-diene-1-carboxylate. 2-Succinyl-5-enolpyruvyl-6-hydroxy-3-cyclohexene-1-carboxylate <=> (1R,6R)-6-Hydroxy-2-succinylcyclohexa-2,4-diene-1-carboxylate + Pyruvate (R08166, EC 4.2.99.20). Catalysed by 2-succinyl-6-hydroxy-2,4-cyclohexadiene-1-carboxylate synthase: menH (DNR44_014550).
Step 4: (1R,6R)-6-Hydroxy-2-succinylcyclohexa-2,4-diene-1-carboxylate => 2-Succinylbenzoate. 2-Succinylbenzoate + H2O <=> (1R,6R)-6-Hydroxy-2-succinylcyclohexa-2,4-diene-1-carboxylate (R04031, EC 4.2.1.113). Catalysed by o-succinylbenzoate synthase: menC (DNR44_014530).
Step 5: 2-Succinylbenzoate => 2-Succinylbenzoyl-CoA. ATP + 2-Succinylbenzoate + CoA <=> AMP + Diphosphate + 2-Succinylbenzoyl-CoA (R04030, EC 6.2.1.26). Catalysed by o-succinylbenzoate---CoA ligase: menE (DNR44_014535).
Step 6: 2-Succinylbenzoyl-CoA => 1,4-Dihydroxy-2-naphthoyl-CoA. 2-Succinylbenzoyl-CoA <=> 1,4-Dihydroxy-2-naphthoyl-CoA + H2O (R07263, EC 4.1.3.36). Catalysed by naphthoate synthase: menB (DNR44_014545).
Step 7: 1,4-Dihydroxy-2-naphthoyl-CoA => 1,4-Dihydroxy-2-naphthoate. 1,4-Dihydroxy-2-naphthoyl-CoA + H2O <=> 1,4-Dihydroxy-2-naphthoate + CoA (R07262, EC 3.1.2.28). Catalysed by 1,4-dihydroxy-2-naphthoyl-CoA hydrolase: DNR44_001990.
Step 8: 1,4-Dihydroxy-2-naphthoate + all-trans-Polyprenyl diphosphate => Demethylmenaquinol. all-trans-Polyprenyl diphosphate + 1,4-Dihydroxy-2-naphthoate <=> Demethylmenaquinol + Diphosphate + CO2 (R10757, EC 2.5.1.74). Catalysed by 1,4-dihydroxy-2-naphthoate polyprenyltransferase: DNR44_014565.
Step 9: Demethylmenaquinol => Menaquinol. Demethylmenaquinol + S-Adenosyl-L-methionine <=> Menaquinol + S-Adenosyl-L-homocysteine (R09736, EC 2.1.1.163). Catalysed by demethylmenaquinone methyltransferase / 2-methoxy-6-polyprenyl-1,4-benzoquinol methylase: DNR44_011100.

Reaction sequence 3:
Step 1: L-Glutamyl-tRNA(Glu) => (S)-4-Amino-5-oxopentanoate. L-Glutamyl-tRNA(Glu) + NADPH + H+ <=> (S)-4-Amino-5-oxopentanoate + tRNA(Glu) + NADP+ (R04109, EC 1.2.1.70). Catalysed by glutamyl-tRNA reductase: DNR44_013635.
Step 2: (S)-4-Amino-5-oxopentanoate => 5-Aminolevulinate. 5-Aminolevulinate <=> (S)-4-Amino-5-oxopentanoate (R02272, EC 5.4.3.8). Catalysed by glutamate-1-semialdehyde 2,1-aminomutase: hemL (DNR44_013610), DNR44_015715.
Step 3: 5-Aminolevulinate => Porphobilinogen. 2 5-Aminolevulinate <=> Porphobilinogen + 2 H2O (R00036, EC 4.2.1.24). Catalysed by porphobilinogen synthase: hemB (DNR44_013615).
Step 4: Porphobilinogen => Hydroxymethylbilane. 4 Porphobilinogen + H2O <=> Hydroxymethylbilane + 4 Ammonia (R00084, EC 2.5.1.61). Catalysed by hydroxymethylbilane synthase: hemC (DNR44_013625).
Step 5: Hydroxymethylbilane => Uroporphyrinogen III. Hydroxymethylbilane <=> Uroporphyrinogen III + H2O (R03165, EC 4.2.1.75). Catalysed by uroporphyrinogen-III synthase: DNR44_013620.
Step 6: Uroporphyrinogen III => Coproporphyrinogen III. Uroporphyrinogen III <=> Coproporphyrinogen III + 4 CO2 (R03197, EC 4.1.1.37). Catalysed by uroporphyrinogen decarboxylase: hemE (DNR44_015315).
Step 7: Coproporphyrinogen III => Coproporphyrin III. Coproporphyrinogen III + 3 Oxygen <=> Coproporphyrin III + 3 Hydrogen peroxide (R04178, EC 1.3.3.15). Catalysed by protoporphyrinogen/coproporphyrinogen III oxidase: DNR44_002005.
Step 8: Coproporphyrin III => Fe-coproporphyrin III. Fe-coproporphyrin III + 2 H+ <=> Coproporphyrin III + Fe2+ (R11329, EC 4.99.1.9). Catalysed by protoporphyrin/coproporphyrin ferrochelatase: hemH (DNR44_015310).
Step 9: Fe-coproporphyrin III => Heme. Fe-coproporphyrin III + 2 Hydrogen peroxide <=> Heme + 2 CO2 + 4 H2O (R11522, EC 1.3.98.5). Catalysed by hydrogen peroxide-dependent heme synthase: DNR44_007425.

Reaction sequence 4 (genes listed for only part of it):
Step 1: GTP => Formamidopyrimidine nucleoside triphosphate. GTP + H2O <=> Formamidopyrimidine nucleoside triphosphate (R00428, EC 3.5.4.16). Catalysed by GTP cyclohydrolase IA: folE (DNR44_011085).
Step 2: Formamidopyrimidine nucleoside triphosphate => 2,5-Diaminopyrimidine nucleoside triphosphate. Formamidopyrimidine nucleoside triphosphate + H2O <=> 2,5-Diaminopyrimidine nucleoside triphosphate + Formate (R05046, EC 3.5.4.16). Catalysed by GTP cyclohydrolase IA: folE.
Step 3: 2,5-Diaminopyrimidine nucleoside triphosphate <=> 2,5-Diamino-6-(5'-triphosphoryl-3',4'-trihydroxy-2'-oxopentyl)-amino-4-oxopyrimidine (R05048, EC 3.5.4.16). Catalysed by GTP cyclohydrolase IA: folE.
Step 4: 2,5-Diamino-6-(5'-triphosphoryl-3',4'-trihydroxy-2'-oxopentyl)-amino-4-oxopyrimidine => 7,8-Dihydroneopterin 3'-triphosphate. 7,8-Dihydroneopterin 3'-triphosphate + H2O <=> 2,5-Diamino-6-(5'-triphosphoryl-3',4'-trihydroxy-2'-oxopentyl)-amino-4-oxopyrimidine (R04639, EC 3.5.4.16). Catalysed by GTP cyclohydrolase IA: folE.
Step 5: 7,8-Dihydroneopterin 3'-triphosphate => Dihydroneopterin phosphate. Reaction R04638.
Step 6: Dihydroneopterin phosphate => 7,8-Dihydroneopterin. Reaction R04621.
- Alternative to steps 5-6: 7,8-Dihydroneopterin 3'-triphosphate => 7,8-Dihydroneopterin. 7,8-Dihydroneopterin 3'-triphosphate + 3 H2O <=> 7,8-Dihydroneopterin + 3 Orthophosphate (R04620, EC 3.1.3.1). Catalysed by alkaline phosphatase: DNR44_005155, DNR44_016990.
Step 7: 7,8-Dihydroneopterin => 6-(Hydroxymethyl)-7,8-dihydropterin. 7,8-Dihydroneopterin <=> Glycolaldehyde + 6-(Hydroxymethyl)-7,8-dihydropterin (R03504, EC 4.1.2.25). Catalysed by 7,8-dihydroneopterin aldolase/epimerase/oxygenase: folB (DNR44_003310).
Step 8: 6-(Hydroxymethyl)-7,8-dihydropterin => 6-Hydroxymethyl-7,8-dihydropterin diphosphate. ATP + 6-(Hydroxymethyl)-7,8-dihydropterin <=> AMP + 6-Hydroxymethyl-7,8-dihydropterin diphosphate (R03503, EC 2.7.6.3). Catalysed by 2-amino-4-hydroxy-6-hydroxymethyldihydropteridine diphosphokinase: folK (DNR44_003305).
Step 9: From the product of step 7: 6-(Hydroxymethyl)-7,8-dihydropterin => Dihydropteroate. 6-(Hydroxymethyl)-7,8-dihydropterin + 4-Aminobenzoate <=> Dihydropteroate + H2O (R03066, EC 2.5.1.15). Catalysed by dihydropteroate synthase: folP (DNR44_003315).
Step 10: From the product of step 8: 6-Hydroxymethyl-7,8-dihydropterin diphosphate => Dihydropteroate. 6-Hydroxymethyl-7,8-dihydropterin diphosphate + 4-Aminobenzoate <=> Diphosphate + Dihydropteroate (R03067, EC 2.5.1.15). Catalysed by dihydropteroate synthase: folP.
Step 11: Dihydropteroate => Dihydrofolate. ATP + Dihydropteroate + L-Glutamate <=> ADP + Orthophosphate + Dihydrofolate (R02237, EC 6.3.2.12, 6.3.2.17). Catalysed by dihydrofolate synthase / folylpolyglutamate synthase: DNR44_013585.
Step 12: Dihydrofolate <=> Tetrahydrofolate. Tetrahydrofolate + NAD+ <=> Dihydrofolate + NADH + H+ (R00936, EC 1.5.1.3). Catalysed by dihydrofolate reductase: DNR44_011470. Alternatively: Tetrahydrofolate + NADP+ <=> Dihydrofolate + NADPH + H+ (R00939, EC 1.5.1.3). Catalysed by dihydrofolate reductase: DNR44_011470.

Reaction sequence 5:
Step 1: UMP <=> UDP. ATP + UMP <=> ADP + UDP (R00158, EC 2.7.4.22). Catalysed by uridylate kinase: DNR44_010545.
Step 2: UDP <=> UTP. ATP + UDP <=> ADP + UTP (R00156, EC 2.7.4.6). Catalysed by nucleoside-diphosphate kinase: DNR44_011110.
Step 3: UTP => CTP. ATP + UTP + Ammonia <=> ADP + Orthophosphate + CTP (R00571, EC 6.3.4.2). Catalysed by CTP synthase: DNR44_007580. Alternatively: ATP + UTP + L-Glutamine + H2O <=> ADP + Orthophosphate + CTP + L-Glutamate (R00573, EC 6.3.4.2). Catalysed by CTP synthase: DNR44_007580.
Step 4: CTP <=> CDP. ATP + CDP <=> ADP + CTP (R00570, EC 2.7.4.6). Catalysed by nucleoside-diphosphate kinase: DNR44_011110.

Reaction sequence 6:
Step 1: L-Aspartate => Iminoaspartate. L-Aspartate + Oxygen <=> Iminoaspartate + Hydrogen peroxide (R00481, EC 1.4.3.16). Catalysed by L-aspartate oxidase: nadB (DNR44_011855).
Step 2: Iminoaspartate => Quinolinate. Quinolinate + 2 H2O + Orthophosphate <=> Iminoaspartate + Glycerone phosphate (R04292, EC 2.5.1.72). Catalysed by quinolinate synthase: nadA (DNR44_011845).
Step 3: Quinolinate => Nicotinate D-ribonucleotide. Nicotinate D-ribonucleotide + Diphosphate + CO2 <=> Quinolinate + 5-Phospho-alpha-D-ribose 1-diphosphate (R03348, EC 2.4.2.19). Catalysed by nicotinate-nucleotide pyrophosphorylase (carboxylating): nadC (DNR44_011850).
Step 4: Nicotinate D-ribonucleotide => Deamino-NAD+. ATP + Nicotinate D-ribonucleotide <=> Diphosphate + Deamino-NAD+ (R03005, EC 2.7.7.18). Catalysed by nicotinate-nucleotide adenylyltransferase: DNR44_013220.
Step 5: Deamino-NAD+ => NAD+. ATP + Deamino-NAD+ + Ammonia <=> AMP + Diphosphate + NAD+ (R00189, EC 6.3.1.5). Catalysed by NAD+ synthase: nadE (DNR44_016120).

Reaction sequence 7:
Step 1: L-Valine <=> 3-Methyl-2-oxobutanoic acid. L-Valine + 2-Oxoglutarate <=> 3-Methyl-2-oxobutanoic acid + L-Glutamate (R01214, EC 2.6.1.42). Catalysed by branched-chain amino acid aminotransferase: ilvE (DNR44_003060).
Step 2: 3-Methyl-2-oxobutanoic acid => 2-Dehydropantoate. 5,10-Methylenetetrahydrofolate + 3-Methyl-2-oxobutanoic acid + H2O <=> Tetrahydrofolate + 2-Dehydropantoate (R01226, EC 2.1.2.11). Catalysed by 3-methyl-2-oxobutanoate hydroxymethyltransferase: panB (DNR44_004370).
Step 3: 2-Dehydropantoate => (R)-Pantoate. (R)-Pantoate + NADP+ <=> 2-Dehydropantoate + NADPH + H+ (R02472, EC 1.1.1.169). Catalysed by 2-dehydropantoate 2-reductase: DNR44_001740, DNR44_009765.
Step 4: New starting compound: L-Aspartate => beta-Alanine. L-Aspartate <=> beta-Alanine + CO2 (R00489, EC 4.1.1.11). Catalysed by aspartate 1-decarboxylase: panD (DNR44_011220).
Step 5: (R)-Pantoate + beta-Alanine => Pantothenate. ATP + (R)-Pantoate + beta-Alanine <=> AMP + Diphosphate + Pantothenate (R02473, EC 6.3.2.1). Catalysed by pantoate--beta-alanine ligase: DNR44_011215.

Reaction sequence 8:
Step 1: Pantothenate => D-4'-Phosphopantothenate. ATP + Pantothenate <=> ADP + D-4'-Phosphopantothenate (R03018, EC 2.7.1.33). Catalysed by type III pantothenate kinase: DNR44_003335; type II pantothenate kinase: coaW (DNR44_002015).
Step 2: D-4'-Phosphopantothenate => (R)-4'-Phosphopantothenoyl-L-cysteine. CTP + D-4'-Phosphopantothenate + L-Cysteine <=> CMP + Diphosphate + (R)-4'-Phosphopantothenoyl-L-cysteine (R04231, EC 6.3.2.5). Catalysed by phosphopantothenoylcysteine decarboxylase / phosphopantothenate---cysteine ligase: coaBC (DNR44_010320).
Step 3: (R)-4'-Phosphopantothenoyl-L-cysteine => Pantetheine 4'-phosphate. (R)-4'-Phosphopantothenoyl-L-cysteine <=> Pantetheine 4'-phosphate + CO2 (R03269, EC 4.1.1.36). Catalysed by phosphopantothenoylcysteine decarboxylase / phosphopantothenate---cysteine ligase: coaBC.
Step 4: Pantetheine 4'-phosphate => Dephospho-CoA. ATP + Pantetheine 4'-phosphate <=> Diphosphate + Dephospho-CoA (R03035, EC 2.7.7.3). Catalysed by pantetheine-phosphate adenylyltransferase: coaD (DNR44_009720).
Step 5: Dephospho-CoA => CoA. ATP + Dephospho-CoA <=> ADP + CoA (R00130, EC 2.7.1.24). Catalysed by dephospho-CoA kinase: DNR44_014045.

Reaction sequence 9:
Step 1: IMP => N6-(1,2-Dicarboxyethyl)-AMP. GTP + IMP + L-Aspartate <=> GDP + Orthophosphate + N6-(1,2-Dicarboxyethyl)-AMP (R01135, EC 6.3.4.4). Catalysed by adenylosuccinate synthase: DNR44_003780.
Step 2: N6-(1,2-Dicarboxyethyl)-AMP => AMP. N6-(1,2-Dicarboxyethyl)-AMP <=> Fumarate + AMP (R01083, EC 4.3.2.2). Catalysed by adenylosuccinate lyase: purB (DNR44_016055).
Step 3: AMP => ADP. ATP + AMP <=> 2 ADP (R00127, EC 2.7.4.3). Catalysed by adenylate kinase: DNR44_002900.
Step 4: ADP => ATP. ATP + NDP <=> ADP + Nucleoside triphosphate (R00331, EC 2.7.4.6). Catalysed by nucleoside-diphosphate kinase: DNR44_011110.

Reaction sequence 10:
Step 1: Tetrahydrofolate => 5,10-Methylenetetrahydrofolate. 5,10-Methylenetetrahydrofolate + Glycine + H2O <=> Tetrahydrofolate + L-Serine (R00945, EC 2.1.2.1). Catalysed by glycine hydroxymethyltransferase: DNR44_007660.
Step 2: 5,10-Methylenetetrahydrofolate <=> 5,10-Methenyltetrahydrofolate. 5,10-Methylenetetrahydrofolate + NADP+ <=> 5,10-Methenyltetrahydrofolate + NADPH (R01220, EC 1.5.1.5). Catalysed by methylenetetrahydrofolate dehydrogenase (NADP+) / methenyltetrahydrofolate cyclohydrolase: folD (DNR44_012795).
Step 3: 5,10-Methenyltetrahydrofolate <=> 10-Formyltetrahydrofolate. 5,10-Methenyltetrahydrofolate + H2O <=> 10-Formyltetrahydrofolate + H+ (R01655, EC 3.5.4.9). Catalysed by methylenetetrahydrofolate dehydrogenase (NADP+) / methenyltetrahydrofolate cyclohydrolase: folD.
Step 4: 10-Formyltetrahydrofolate => Tetrahydrofolate. Tetrahydrofolate + Formate + ATP <=> ADP + Orthophosphate + 10-Formyltetrahydrofolate (R00943, EC 6.3.4.3). Catalysed by formate--tetrahydrofolate ligase: DNR44_008370.

Reaction sequence 11:
Step 1: Octanoyl-[acp] => [Glycine cleavage system H]-N6-octanoyl-L-lysine. Octanoyl-[acp] + Glycine cleavage system H <=> [Glycine cleavage system H]-N6-octanoyl-L-lysine + Acyl-carrier protein (R12428, EC 2.3.1.181). Catalysed by lipoyl(octanoyl) transferase: DNR44_016590.
Step 2: [Glycine cleavage system H]-N6-octanoyl-L-lysine => Dihydrolipoylprotein. [Glycine cleavage system H]-N6-octanoyl-L-lysine + [Fe-S] cluster scaffold protein carrying a [4Fe-4S]2+ cluster + 2 S-Adenosyl-L-methionine + 2 Reduced [2Fe-2S] ferredoxin + 8 H+ <=> Dihydrolipoylprotein + [Fe-S] cluster scaffold protein + 2 Hydrogen sulfide + 4 Fe2+ + 2 L-Methionine + 2 5'-Deoxyadenosine + 2 Oxidized [2Fe-2S] ferredoxin (R12424, EC 2.8.1.8). Catalysed by lipoyl synthase: lipA (DNR44_016585).
Step 3: Dihydrolipoylprotein => Enzyme N6-(dihydrolipoyl)lysine. Dihydrolipoylprotein + Lipoyl-carrier protein E2 <=> Glycine cleavage system H + Enzyme N6-(dihydrolipoyl)lysine (R12432, EC 2.3.1.204). Catalysed by lipoyl-[GcvH]:protein N-lipoyltransferase: DNR44_007430.

Reaction sequence 12:
Step 1: L-Glutamate => L-Glutamyl-tRNA(Glu). tRNA(Glu) + L-Glutamate + ATP <=> L-Glutamyl-tRNA(Glu) + Diphosphate + AMP (R05578, EC 6.1.1.24). Catalysed by nondiscriminating glutamyl-tRNA synthetase: DNR44_003165.
Step 2: L-Glutamyl-tRNA(Glu) => (S)-4-Amino-5-oxopentanoate. Reaction R04109 (DNR44_013635), as in step 1 of reaction sequence 3.
Step 3: (S)-4-Amino-5-oxopentanoate => 5-Aminolevulinate. Reaction R02272 (hemL, DNR44_015715), as in step 2 of reaction sequence 3.
Step 4: 5-Aminolevulinate => Porphobilinogen. Reaction R00036 (hemB), as in step 3 of reaction sequence 3.
Step 5: Porphobilinogen => Hydroxymethylbilane. Reaction R00084 (hemC), as in step 4 of reaction sequence 3.
Step 6: Hydroxymethylbilane => Uroporphyrinogen III. Reaction R03165 (DNR44_013620), as in step 5 of reaction sequence 3.
Step 7: Uroporphyrinogen III => Coproporphyrinogen III. Reaction R03197 (hemE), as in step 6 of reaction sequence 3.
Step 8: Coproporphyrinogen III => Protoporphyrinogen IX. Coproporphyrinogen III + 2 S-Adenosyl-L-methionine <=> Protoporphyrinogen IX + 2 CO2 + 2 L-Methionine + 2 5'-Deoxyadenosine (R06895, EC 1.3.98.3). Catalysed by oxygen-independent coproporphyrinogen III oxidase: DNR44_013165.
Step 9: Protoporphyrinogen IX => Protoporphyrin. Protoporphyrinogen IX + 3 Oxygen <=> Protoporphyrin + 3 Hydrogen peroxide (R03222, EC 1.3.3.4). Catalysed by protoporphyrinogen/coproporphyrinogen III oxidase: DNR44_002005.
Step 10: Protoporphyrin => Heme. Protoporphyrin + Fe2+ <=> Heme + 2 H+ (R00310, EC 4.98.1.1). Catalysed by protoporphyrin/coproporphyrin ferrochelatase: hemH.

Name of this pathway: Biosynthesis of cofactors - Planococcus halotolerans
KEGG pathway play01240
Class: Pathway map
